Water-water cycle in an organism or community that the file does not name (part 105 of 206)
Subsystem of Model Exported from COBRA Toolbox (emilpaulitz/PCM), a genome-scale metabolic model of an organism or community that the file does not name. It holds 4779 reactions and 70 genes.

2426. photosystem II (PSII_h_EXP_3121), EC 1.10.3.9
   2 H2O, water [chloroplast] + 4 H+, proton [chloroplast] + 4 Photon [chloroplast] + 2 Plastoquinone-9 [chloroplast] + 0.00847227 prot_G00024 [chloroplast] + 0.00585607 prot_G00137 [chloroplast] + 0.00852701 prot_G00232 [chloroplast] + 0.0043989 prot_G00284 [chloroplast] + 0.00411388 prot_G00503 [chloroplast] + 0.00354605 prot_G00579 [chloroplast] + 0.0105973 prot_G00800 [chloroplast] + 0.00334461 prot_G00816 [chloroplast] + 0.00721216 prot_G01079 [chloroplast] + 0.0118793 prot_G01575 [chloroplast] + 0.0170967 prot_G01601 [chloroplast] + 0.0033811 prot_G01722 [chloroplast] + 0.014829 prot_G01779 [chloroplast] + 0.0144323 prot_P56761 [chloroplast] + 0.00342562 prot_P56779 [chloroplast] + 0.00150243 prot_P56781 [chloroplast] + 0.0025454 prot_P56782 [chloroplast] + 0.00239724 prot_P56790 [chloroplast] + 0.00163125 prot_P60129 [chloroplast] + 0.00139477 prot_P61839 [chloroplast] + 0.00161446 prot_P62095 [chloroplast] + 0.00152104 prot_P62100 [chloroplast] + 0.00138054 prot_P62109 [chloroplast] + 0.00172321 prot_P62113 [chloroplast] -> O2, oxygen [chloroplast] + 4 H+, proton [thylakoidLumen] + 2 Plastoquinol-9 [chloroplast]
   Genes: ATTanz_1_CG10110 and ATTanz_1_CG10430 and ATTanz_1_CG11030 and ATTanz_1_CG11460 and ATTanz_1_1G15490 and ATTanz_1_1G42390 and ATTanz_1_1G59910 and ATTanz_1_1G70640 and ATTanz_1_2G14190 and ATTanz_1_2G29960 and ATTanz_1_3G30260 and ATTanz_1_3G46540 and ATTanz_1_4G28350 and AtCg00070 and AtCg00080 and AtCg00220 and AtCg00270 and AtCg00300 and AtCg00550 and AtCg00560 and AtCg00570 and AtCg00580 and AtCg00690 and AtCg00700

2427. photosystem II (PSII_h_EXP_3122), EC 1.10.3.9
   2 H2O, water [chloroplast] + 4 H+, proton [chloroplast] + 4 Photon [chloroplast] + 2 Plastoquinone-9 [chloroplast] + 0.00847227 prot_G00024 [chloroplast] + 0.00585607 prot_G00137 [chloroplast] + 0.00852701 prot_G00232 [chloroplast] + 0.0043989 prot_G00284 [chloroplast] + 0.00411388 prot_G00503 [chloroplast] + 0.00354605 prot_G00579 [chloroplast] + 0.0105973 prot_G00800 [chloroplast] + 0.00334461 prot_G00816 [chloroplast] + 0.00721216 prot_G01079 [chloroplast] + 0.0266649 prot_G01619 [chloroplast] + 0.0033811 prot_G01636 [chloroplast] + 0.0118793 prot_G01726 [chloroplast] + 0.0170967 prot_G01731 [chloroplast] + 0.0144323 prot_P56761 [chloroplast] + 0.00342562 prot_P56779 [chloroplast] + 0.00150243 prot_P56781 [chloroplast] + 0.0025454 prot_P56782 [chloroplast] + 0.00239724 prot_P56790 [chloroplast] + 0.00163125 prot_P60129 [chloroplast] + 0.00139477 prot_P61839 [chloroplast] + 0.00161446 prot_P62095 [chloroplast] + 0.00152104 prot_P62100 [chloroplast] + 0.00138054 prot_P62109 [chloroplast] + 0.00172321 prot_P62113 [chloroplast] -> O2, oxygen [chloroplast] + 4 H+, proton [thylakoidLumen] + 2 Plastoquinol-9 [chloroplast]
   Genes: ATTanz_1_CG10040 and ATTanz_1_CG10500 and ATTanz_1_CG11040 and ATTanz_1_CG11450 and ATTanz_1_1G15490 and ATTanz_1_1G42390 and ATTanz_1_1G59910 and ATTanz_1_1G70640 and ATTanz_1_2G14190 and ATTanz_1_2G29960 and ATTanz_1_3G30260 and ATTanz_1_3G46540 and ATTanz_1_4G28350 and AtCg00070 and AtCg00080 and AtCg00220 and AtCg00270 and AtCg00300 and AtCg00550 and AtCg00560 and AtCg00570 and AtCg00580 and AtCg00690 and AtCg00700

2428. photosystem II (PSII_h_EXP_3123), EC 1.10.3.9
   2 H2O, water [chloroplast] + 4 H+, proton [chloroplast] + 4 Photon [chloroplast] + 2 Plastoquinone-9 [chloroplast] + 0.00847227 prot_G00024 [chloroplast] + 0.00585607 prot_G00137 [chloroplast] + 0.00852701 prot_G00232 [chloroplast] + 0.0043989 prot_G00284 [chloroplast] + 0.00411388 prot_G00503 [chloroplast] + 0.00354605 prot_G00579 [chloroplast] + 0.0105973 prot_G00800 [chloroplast] + 0.00334461 prot_G00816 [chloroplast] + 0.00721216 prot_G01079 [chloroplast] + 0.0170967 prot_G01601 [chloroplast] + 0.0266649 prot_G01619 [chloroplast] + 0.0033811 prot_G01722 [chloroplast] + 0.0118793 prot_G01726 [chloroplast] + 0.0144323 prot_P56761 [chloroplast] + 0.00342562 prot_P56779 [chloroplast] + 0.00150243 prot_P56781 [chloroplast] + 0.0025454 prot_P56782 [chloroplast] + 0.00239724 prot_P56790 [chloroplast] + 0.00163125 prot_P60129 [chloroplast] + 0.00139477 prot_P61839 [chloroplast] + 0.00161446 prot_P62095 [chloroplast] + 0.00152104 prot_P62100 [chloroplast] + 0.00138054 prot_P62109 [chloroplast] + 0.00172321 prot_P62113 [chloroplast] -> O2, oxygen [chloroplast] + 4 H+, proton [thylakoidLumen] + 2 Plastoquinol-9 [chloroplast]
   Genes: ATTanz_1_CG10040 and ATTanz_1_CG10500 and ATTanz_1_CG11030 and ATTanz_1_CG11460 and ATTanz_1_1G15490 and ATTanz_1_1G42390 and ATTanz_1_1G59910 and ATTanz_1_1G70640 and ATTanz_1_2G14190 and ATTanz_1_2G29960 and ATTanz_1_3G30260 and ATTanz_1_3G46540 and ATTanz_1_4G28350 and AtCg00070 and AtCg00080 and AtCg00220 and AtCg00270 and AtCg00300 and AtCg00550 and AtCg00560 and AtCg00570 and AtCg00580 and AtCg00690 and AtCg00700

2429. photosystem II (PSII_h_EXP_3124), EC 1.10.3.9
   2 H2O, water [chloroplast] + 4 H+, proton [chloroplast] + 4 Photon [chloroplast] + 2 Plastoquinone-9 [chloroplast] + 0.00847227 prot_G00024 [chloroplast] + 0.00585607 prot_G00137 [chloroplast] + 0.00852701 prot_G00232 [chloroplast] + 0.0043989 prot_G00284 [chloroplast] + 0.00411388 prot_G00503 [chloroplast] + 0.00354605 prot_G00579 [chloroplast] + 0.0105973 prot_G00800 [chloroplast] + 0.00334461 prot_G00816 [chloroplast] + 0.00721216 prot_G01079 [chloroplast] + 0.0106965 prot_G01588 [chloroplast] + 0.0170967 prot_G01601 [chloroplast] + 0.0033811 prot_G01636 [chloroplast] + 0.0266649 prot_G01696 [chloroplast] + 0.0144323 prot_P56761 [chloroplast] + 0.00342562 prot_P56779 [chloroplast] + 0.00150243 prot_P56781 [chloroplast] + 0.0025454 prot_P56782 [chloroplast] + 0.00239724 prot_P56790 [chloroplast] + 0.00163125 prot_P60129 [chloroplast] + 0.00139477 prot_P61839 [chloroplast] + 0.00161446 prot_P62095 [chloroplast] + 0.00152104 prot_P62100 [chloroplast] + 0.00138054 prot_P62109 [chloroplast] + 0.00172321 prot_P62113 [chloroplast] -> O2, oxygen [chloroplast] + 4 H+, proton [thylakoidLumen] + 2 Plastoquinol-9 [chloroplast]
   Genes: ATTanz_1_CG10360 and ATTanz_1_CG10590 and ATTanz_1_CG11030 and ATTanz_1_CG11040 and ATTanz_1_1G15490 and ATTanz_1_1G42390 and ATTanz_1_1G59910 and ATTanz_1_1G70640 and ATTanz_1_2G14190 and ATTanz_1_2G29960 and ATTanz_1_3G30260 and ATTanz_1_3G46540 and ATTanz_1_4G28350 and AtCg00070 and AtCg00080 and AtCg00220 and AtCg00270 and AtCg00300 and AtCg00550 and AtCg00560 and AtCg00570 and AtCg00580 and AtCg00690 and AtCg00700

2430. photosystem II (PSII_h_EXP_3125), EC 1.10.3.9
   2 H2O, water [chloroplast] + 4 H+, proton [chloroplast] + 4 Photon [chloroplast] + 2 Plastoquinone-9 [chloroplast] + 0.00847227 prot_G00024 [chloroplast] + 0.00585607 prot_G00137 [chloroplast] + 0.00852701 prot_G00232 [chloroplast] + 0.0043989 prot_G00284 [chloroplast] + 0.00411388 prot_G00503 [chloroplast] + 0.00354605 prot_G00579 [chloroplast] + 0.0105973 prot_G00800 [chloroplast] + 0.00334461 prot_G00816 [chloroplast] + 0.00721216 prot_G01079 [chloroplast] + 0.0118793 prot_G01589 [chloroplast] + 0.0033811 prot_G01636 [chloroplast] + 0.0170967 prot_G01673 [chloroplast] + 0.014829 prot_G01779 [chloroplast] + 0.0144323 prot_P56761 [chloroplast] + 0.00342562 prot_P56779 [chloroplast] + 0.00150243 prot_P56781 [chloroplast] + 0.0025454 prot_P56782 [chloroplast] + 0.00239724 prot_P56790 [chloroplast] + 0.00163125 prot_P60129 [chloroplast] + 0.00139477 prot_P61839 [chloroplast] + 0.00161446 prot_P62095 [chloroplast] + 0.00152104 prot_P62100 [chloroplast] + 0.00138054 prot_P62109 [chloroplast] + 0.00172321 prot_P62113 [chloroplast] -> O2, oxygen [chloroplast] + 4 H+, proton [thylakoidLumen] + 2 Plastoquinol-9 [chloroplast]
   Genes: ATTanz_1_CG10300 and ATTanz_1_CG10430 and ATTanz_1_CG11040 and ATTanz_1_CG11250 and ATTanz_1_1G15490 and ATTanz_1_1G42390 and ATTanz_1_1G59910 and ATTanz_1_1G70640 and ATTanz_1_2G14190 and ATTanz_1_2G29960 and ATTanz_1_3G30260 and ATTanz_1_3G46540 and ATTanz_1_4G28350 and AtCg00070 and AtCg00080 and AtCg00220 and AtCg00270 and AtCg00300 and AtCg00550 and AtCg00560 and AtCg00570 and AtCg00580 and AtCg00690 and AtCg00700

2431. photosystem II (PSII_h_EXP_3126), EC 1.10.3.9
   2 H2O, water [chloroplast] + 4 H+, proton [chloroplast] + 4 Photon [chloroplast] + 2 Plastoquinone-9 [chloroplast] + 0.00847227 prot_G00024 [chloroplast] + 0.00585607 prot_G00137 [chloroplast] + 0.00852701 prot_G00232 [chloroplast] + 0.0043989 prot_G00284 [chloroplast] + 0.00411388 prot_G00503 [chloroplast] + 0.00354605 prot_G00579 [chloroplast] + 0.0105973 prot_G00800 [chloroplast] + 0.00334461 prot_G00816 [chloroplast] + 0.00721216 prot_G01079 [chloroplast] + 0.0118793 prot_G01589 [chloroplast] + 0.0170967 prot_G01601 [chloroplast] + 0.0033811 prot_G01664 [chloroplast] + 0.014829 prot_G01779 [chloroplast] + 0.0144323 prot_P56761 [chloroplast] + 0.00342562 prot_P56779 [chloroplast] + 0.00150243 prot_P56781 [chloroplast] + 0.0025454 prot_P56782 [chloroplast] + 0.00239724 prot_P56790 [chloroplast] + 0.00163125 prot_P60129 [chloroplast] + 0.00139477 prot_P61839 [chloroplast] + 0.00161446 prot_P62095 [chloroplast] + 0.00152104 prot_P62100 [chloroplast] + 0.00138054 prot_P62109 [chloroplast] + 0.00172321 prot_P62113 [chloroplast] -> O2, oxygen [chloroplast] + 4 H+, proton [thylakoidLumen] + 2 Plastoquinol-9 [chloroplast]
   Genes: ATTanz_1_CG10300 and ATTanz_1_CG10430 and ATTanz_1_CG11030 and ATTanz_1_CG11260 and ATTanz_1_1G15490 and ATTanz_1_1G42390 and ATTanz_1_1G59910 and ATTanz_1_1G70640 and ATTanz_1_2G14190 and ATTanz_1_2G29960 and ATTanz_1_3G30260 and ATTanz_1_3G46540 and ATTanz_1_4G28350 and AtCg00070 and AtCg00080 and AtCg00220 and AtCg00270 and AtCg00300 and AtCg00550 and AtCg00560 and AtCg00570 and AtCg00580 and AtCg00690 and AtCg00700

2432. photosystem II (PSII_h_EXP_3127), EC 1.10.3.9
   2 H2O, water [chloroplast] + 4 H+, proton [chloroplast] + 4 Photon [chloroplast] + 2 Plastoquinone-9 [chloroplast] + 0.00847227 prot_G00024 [chloroplast] + 0.00585607 prot_G00137 [chloroplast] + 0.00852701 prot_G00232 [chloroplast] + 0.0043989 prot_G00284 [chloroplast] + 0.00411388 prot_G00503 [chloroplast] + 0.00354605 prot_G00579 [chloroplast] + 0.0105973 prot_G00800 [chloroplast] + 0.00334461 prot_G00816 [chloroplast] + 0.00721216 prot_G01079 [chloroplast] + 0.0033811 prot_G01568 [chloroplast] + 0.0118793 prot_G01589 [chloroplast] + 0.0167511 prot_G01767 [chloroplast] + 0.014829 prot_G01779 [chloroplast] + 0.0144323 prot_P56761 [chloroplast] + 0.00342562 prot_P56779 [chloroplast] + 0.00150243 prot_P56781 [chloroplast] + 0.0025454 prot_P56782 [chloroplast] + 0.00239724 prot_P56790 [chloroplast] + 0.00163125 prot_P60129 [chloroplast] + 0.00139477 prot_P61839 [chloroplast] + 0.00161446 prot_P62095 [chloroplast] + 0.00152104 prot_P62100 [chloroplast] + 0.00138054 prot_P62109 [chloroplast] + 0.00172321 prot_P62113 [chloroplast] -> O2, oxygen [chloroplast] + 4 H+, proton [thylakoidLumen] + 2 Plastoquinol-9 [chloroplast]
   Genes: ATTanz_1_CG10300 and ATTanz_1_CG10430 and ATTanz_1_CG10940 and ATTanz_1_CG11350 and ATTanz_1_1G15490 and ATTanz_1_1G42390 and ATTanz_1_1G59910 and ATTanz_1_1G70640 and ATTanz_1_2G14190 and ATTanz_1_2G29960 and ATTanz_1_3G30260 and ATTanz_1_3G46540 and ATTanz_1_4G28350 and AtCg00070 and AtCg00080 and AtCg00220 and AtCg00270 and AtCg00300 and AtCg00550 and AtCg00560 and AtCg00570 and AtCg00580 and AtCg00690 and AtCg00700

2433. photosystem II (PSII_h_EXP_3128), EC 1.10.3.9
   2 H2O, water [chloroplast] + 4 H+, proton [chloroplast] + 4 Photon [chloroplast] + 2 Plastoquinone-9 [chloroplast] + 0.00847227 prot_G00024 [chloroplast] + 0.00585607 prot_G00137 [chloroplast] + 0.00852701 prot_G00232 [chloroplast] + 0.0043989 prot_G00284 [chloroplast] + 0.00411388 prot_G00503 [chloroplast] + 0.00354605 prot_G00579 [chloroplast] + 0.0105973 prot_G00800 [chloroplast] + 0.00334461 prot_G00816 [chloroplast] + 0.00721216 prot_G01079 [chloroplast] + 0.0118793 prot_G01589 [chloroplast] + 0.0170967 prot_G01639 [chloroplast] + 0.0033811 prot_G01765 [chloroplast] + 0.014829 prot_G01779 [chloroplast] + 0.0144323 prot_P56761 [chloroplast] + 0.00342562 prot_P56779 [chloroplast] + 0.00150243 prot_P56781 [chloroplast] + 0.0025454 prot_P56782 [chloroplast] + 0.00239724 prot_P56790 [chloroplast] + 0.00163125 prot_P60129 [chloroplast] + 0.00139477 prot_P61839 [chloroplast] + 0.00161446 prot_P62095 [chloroplast] + 0.00152104 prot_P62100 [chloroplast] + 0.00138054 prot_P62109 [chloroplast] + 0.00172321 prot_P62113 [chloroplast] -> O2, oxygen [chloroplast] + 4 H+, proton [thylakoidLumen] + 2 Plastoquinol-9 [chloroplast]
   Genes: ATTanz_1_CG10300 and ATTanz_1_CG10430 and ATTanz_1_CG10930 and ATTanz_1_CG11360 and ATTanz_1_1G15490 and ATTanz_1_1G42390 and ATTanz_1_1G59910 and ATTanz_1_1G70640 and ATTanz_1_2G14190 and ATTanz_1_2G29960 and ATTanz_1_3G30260 and ATTanz_1_3G46540 and ATTanz_1_4G28350 and AtCg00070 and AtCg00080 and AtCg00220 and AtCg00270 and AtCg00300 and AtCg00550 and AtCg00560 and AtCg00570 and AtCg00580 and AtCg00690 and AtCg00700

2434. photosystem II (PSII_h_EXP_3129), EC 1.10.3.9
   2 H2O, water [chloroplast] + 4 H+, proton [chloroplast] + 4 Photon [chloroplast] + 2 Plastoquinone-9 [chloroplast] + 0.00847227 prot_G00024 [chloroplast] + 0.00585607 prot_G00137 [chloroplast] + 0.00852701 prot_G00232 [chloroplast] + 0.0043989 prot_G00284 [chloroplast] + 0.00411388 prot_G00503 [chloroplast] + 0.00354605 prot_G00579 [chloroplast] + 0.0105973 prot_G00800 [chloroplast] + 0.00334461 prot_G00816 [chloroplast] + 0.00721216 prot_G01079 [chloroplast] + 0.0033811 prot_G01636 [chloroplast] + 0.0170967 prot_G01673 [chloroplast] + 0.0266649 prot_G01698 [chloroplast] + 0.0118793 prot_G01706 [chloroplast] + 0.0144323 prot_P56761 [chloroplast] + 0.00342562 prot_P56779 [chloroplast] + 0.00150243 prot_P56781 [chloroplast] + 0.0025454 prot_P56782 [chloroplast] + 0.00239724 prot_P56790 [chloroplast] + 0.00163125 prot_P60129 [chloroplast] + 0.00139477 prot_P61839 [chloroplast] + 0.00161446 prot_P62095 [chloroplast] + 0.00152104 prot_P62100 [chloroplast] + 0.00138054 prot_P62109 [chloroplast] + 0.00172321 prot_P62113 [chloroplast] -> O2, oxygen [chloroplast] + 4 H+, proton [thylakoidLumen] + 2 Plastoquinol-9 [chloroplast]
   Genes: ATTanz_1_CG10190 and ATTanz_1_CG10540 and ATTanz_1_CG11040 and ATTanz_1_CG11250 and ATTanz_1_1G15490 and ATTanz_1_1G42390 and ATTanz_1_1G59910 and ATTanz_1_1G70640 and ATTanz_1_2G14190 and ATTanz_1_2G29960 and ATTanz_1_3G30260 and ATTanz_1_3G46540 and ATTanz_1_4G28350 and AtCg00070 and AtCg00080 and AtCg00220 and AtCg00270 and AtCg00300 and AtCg00550 and AtCg00560 and AtCg00570 and AtCg00580 and AtCg00690 and AtCg00700

2435. photosystem II (PSII_h_EXP_313), EC 1.10.3.9
   2 H2O, water [chloroplast] + 4 H+, proton [chloroplast] + 4 Photon [chloroplast] + 2 Plastoquinone-9 [chloroplast] + 0.00847227 prot_G00024 [chloroplast] + 0.00585607 prot_G00137 [chloroplast] + 0.00852701 prot_G00232 [chloroplast] + 0.0043989 prot_G00284 [chloroplast] + 0.00411388 prot_G00503 [chloroplast] + 0.00354605 prot_G00579 [chloroplast] + 0.00334461 prot_G00816 [chloroplast] + 0.00721216 prot_G01079 [chloroplast] + 0.0106338 prot_G01365 [chloroplast] + 0.0118793 prot_G01575 [chloroplast] + 0.0266649 prot_G01696 [chloroplast] + 0.0170967 prot_G01731 [chloroplast] + 0.0033811 prot_G01765 [chloroplast] + 0.0144323 prot_P56761 [chloroplast] + 0.00342562 prot_P56779 [chloroplast] + 0.00150243 prot_P56781 [chloroplast] + 0.0025454 prot_P56782 [chloroplast] + 0.00239724 prot_P56790 [chloroplast] + 0.00163125 prot_P60129 [chloroplast] + 0.00139477 prot_P61839 [chloroplast] + 0.00161446 prot_P62095 [chloroplast] + 0.00152104 prot_P62100 [chloroplast] + 0.00138054 prot_P62109 [chloroplast] + 0.00172321 prot_P62113 [chloroplast] -> O2, oxygen [chloroplast] + 4 H+, proton [thylakoidLumen] + 2 Plastoquinol-9 [chloroplast]
   Genes: ATTanz_1_CG10110 and ATTanz_1_CG10590 and ATTanz_1_CG11360 and ATTanz_1_CG11450 and ATTanz_1_1G15490 and ATTanz_1_1G42390 and ATTanz_1_1G59910 and ATTanz_1_1G70640 and ATTanz_1_2G14190 and ATTanz_1_2G29960 and ATTanz_1_3G30260 and ATTanz_1_4G28350 and ATTanz_1_5G66040 and AtCg00070 and AtCg00080 and AtCg00220 and AtCg00270 and AtCg00300 and AtCg00550 and AtCg00560 and AtCg00570 and AtCg00580 and AtCg00690 and AtCg00700

2436. photosystem II (PSII_h_EXP_3130), EC 1.10.3.9
   2 H2O, water [chloroplast] + 4 H+, proton [chloroplast] + 4 Photon [chloroplast] + 2 Plastoquinone-9 [chloroplast] + 0.00847227 prot_G00024 [chloroplast] + 0.00585607 prot_G00137 [chloroplast] + 0.00852701 prot_G00232 [chloroplast] + 0.0043989 prot_G00284 [chloroplast] + 0.00411388 prot_G00503 [chloroplast] + 0.00354605 prot_G00579 [chloroplast] + 0.0105973 prot_G00800 [chloroplast] + 0.00334461 prot_G00816 [chloroplast] + 0.00721216 prot_G01079 [chloroplast] + 0.0170967 prot_G01601 [chloroplast] + 0.0033811 prot_G01664 [chloroplast] + 0.0266649 prot_G01698 [chloroplast] + 0.0118793 prot_G01706 [chloroplast] + 0.0144323 prot_P56761 [chloroplast] + 0.00342562 prot_P56779 [chloroplast] + 0.00150243 prot_P56781 [chloroplast] + 0.0025454 prot_P56782 [chloroplast] + 0.00239724 prot_P56790 [chloroplast] + 0.00163125 prot_P60129 [chloroplast] + 0.00139477 prot_P61839 [chloroplast] + 0.00161446 prot_P62095 [chloroplast] + 0.00152104 prot_P62100 [chloroplast] + 0.00138054 prot_P62109 [chloroplast] + 0.00172321 prot_P62113 [chloroplast] -> O2, oxygen [chloroplast] + 4 H+, proton [thylakoidLumen] + 2 Plastoquinol-9 [chloroplast]
   Genes: ATTanz_1_CG10190 and ATTanz_1_CG10540 and ATTanz_1_CG11030 and ATTanz_1_CG11260 and ATTanz_1_1G15490 and ATTanz_1_1G42390 and ATTanz_1_1G59910 and ATTanz_1_1G70640 and ATTanz_1_2G14190 and ATTanz_1_2G29960 and ATTanz_1_3G30260 and ATTanz_1_3G46540 and ATTanz_1_4G28350 and AtCg00070 and AtCg00080 and AtCg00220 and AtCg00270 and AtCg00300 and AtCg00550 and AtCg00560 and AtCg00570 and AtCg00580 and AtCg00690 and AtCg00700

2437. photosystem II (PSII_h_EXP_3131), EC 1.10.3.9
   2 H2O, water [chloroplast] + 4 H+, proton [chloroplast] + 4 Photon [chloroplast] + 2 Plastoquinone-9 [chloroplast] + 0.00847227 prot_G00024 [chloroplast] + 0.00585607 prot_G00137 [chloroplast] + 0.00852701 prot_G00232 [chloroplast] + 0.0043989 prot_G00284 [chloroplast] + 0.00411388 prot_G00503 [chloroplast] + 0.00354605 prot_G00579 [chloroplast] + 0.0105973 prot_G00800 [chloroplast] + 0.00334461 prot_G00816 [chloroplast] + 0.00721216 prot_G01079 [chloroplast] + 0.0033811 prot_G01568 [chloroplast] + 0.0266649 prot_G01698 [chloroplast] + 0.0118793 prot_G01706 [chloroplast] + 0.0167511 prot_G01767 [chloroplast] + 0.0144323 prot_P56761 [chloroplast] + 0.00342562 prot_P56779 [chloroplast] + 0.00150243 prot_P56781 [chloroplast] + 0.0025454 prot_P56782 [chloroplast] + 0.00239724 prot_P56790 [chloroplast] + 0.00163125 prot_P60129 [chloroplast] + 0.00139477 prot_P61839 [chloroplast] + 0.00161446 prot_P62095 [chloroplast] + 0.00152104 prot_P62100 [chloroplast] + 0.00138054 prot_P62109 [chloroplast] + 0.00172321 prot_P62113 [chloroplast] -> O2, oxygen [chloroplast] + 4 H+, proton [thylakoidLumen] + 2 Plastoquinol-9 [chloroplast]
   Genes: ATTanz_1_CG10190 and ATTanz_1_CG10540 and ATTanz_1_CG10940 and ATTanz_1_CG11350 and ATTanz_1_1G15490 and ATTanz_1_1G42390 and ATTanz_1_1G59910 and ATTanz_1_1G70640 and ATTanz_1_2G14190 and ATTanz_1_2G29960 and ATTanz_1_3G30260 and ATTanz_1_3G46540 and ATTanz_1_4G28350 and AtCg00070 and AtCg00080 and AtCg00220 and AtCg00270 and AtCg00300 and AtCg00550 and AtCg00560 and AtCg00570 and AtCg00580 and AtCg00690 and AtCg00700

2438. photosystem II (PSII_h_EXP_3132), EC 1.10.3.9
   2 H2O, water [chloroplast] + 4 H+, proton [chloroplast] + 4 Photon [chloroplast] + 2 Plastoquinone-9 [chloroplast] + 0.00847227 prot_G00024 [chloroplast] + 0.00585607 prot_G00137 [chloroplast] + 0.00852701 prot_G00232 [chloroplast] + 0.0043989 prot_G00284 [chloroplast] + 0.00411388 prot_G00503 [chloroplast] + 0.00354605 prot_G00579 [chloroplast] + 0.0105973 prot_G00800 [chloroplast] + 0.00334461 prot_G00816 [chloroplast] + 0.00721216 prot_G01079 [chloroplast] + 0.0170967 prot_G01639 [chloroplast] + 0.0266649 prot_G01698 [chloroplast] + 0.0118793 prot_G01706 [chloroplast] + 0.0033811 prot_G01765 [chloroplast] + 0.0144323 prot_P56761 [chloroplast] + 0.00342562 prot_P56779 [chloroplast] + 0.00150243 prot_P56781 [chloroplast] + 0.0025454 prot_P56782 [chloroplast] + 0.00239724 prot_P56790 [chloroplast] + 0.00163125 prot_P60129 [chloroplast] + 0.00139477 prot_P61839 [chloroplast] + 0.00161446 prot_P62095 [chloroplast] + 0.00152104 prot_P62100 [chloroplast] + 0.00138054 prot_P62109 [chloroplast] + 0.00172321 prot_P62113 [chloroplast] -> O2, oxygen [chloroplast] + 4 H+, proton [thylakoidLumen] + 2 Plastoquinol-9 [chloroplast]
   Genes: ATTanz_1_CG10190 and ATTanz_1_CG10540 and ATTanz_1_CG10930 and ATTanz_1_CG11360 and ATTanz_1_1G15490 and ATTanz_1_1G42390 and ATTanz_1_1G59910 and ATTanz_1_1G70640 and ATTanz_1_2G14190 and ATTanz_1_2G29960 and ATTanz_1_3G30260 and ATTanz_1_3G46540 and ATTanz_1_4G28350 and AtCg00070 and AtCg00080 and AtCg00220 and AtCg00270 and AtCg00300 and AtCg00550 and AtCg00560 and AtCg00570 and AtCg00580 and AtCg00690 and AtCg00700

2439. photosystem II (PSII_h_EXP_3133), EC 1.10.3.9
   2 H2O, water [chloroplast] + 4 H+, proton [chloroplast] + 4 Photon [chloroplast] + 2 Plastoquinone-9 [chloroplast] + 0.00847227 prot_G00024 [chloroplast] + 0.00585607 prot_G00137 [chloroplast] + 0.00852701 prot_G00232 [chloroplast] + 0.0043989 prot_G00284 [chloroplast] + 0.00411388 prot_G00503 [chloroplast] + 0.00354605 prot_G00579 [chloroplast] + 0.0105973 prot_G00800 [chloroplast] + 0.00334461 prot_G00816 [chloroplast] + 0.00721216 prot_G01079 [chloroplast] + 0.0118793 prot_G01575 [chloroplast] + 0.0266649 prot_G01619 [chloroplast] + 0.0170967 prot_G01673 [chloroplast] + 0.0033811 prot_G01740 [chloroplast] + 0.0144323 prot_P56761 [chloroplast] + 0.00342562 prot_P56779 [chloroplast] + 0.00150243 prot_P56781 [chloroplast] + 0.0025454 prot_P56782 [chloroplast] + 0.00239724 prot_P56790 [chloroplast] + 0.00163125 prot_P60129 [chloroplast] + 0.00139477 prot_P61839 [chloroplast] + 0.00161446 prot_P62095 [chloroplast] + 0.00152104 prot_P62100 [chloroplast] + 0.00138054 prot_P62109 [chloroplast] + 0.00172321 prot_P62113 [chloroplast] -> O2, oxygen [chloroplast] + 4 H+, proton [thylakoidLumen] + 2 Plastoquinol-9 [chloroplast]
   Genes: ATTanz_1_CG10110 and ATTanz_1_CG10500 and ATTanz_1_CG11160 and ATTanz_1_CG11250 and ATTanz_1_1G15490 and ATTanz_1_1G42390 and ATTanz_1_1G59910 and ATTanz_1_1G70640 and ATTanz_1_2G14190 and ATTanz_1_2G29960 and ATTanz_1_3G30260 and ATTanz_1_3G46540 and ATTanz_1_4G28350 and AtCg00070 and AtCg00080 and AtCg00220 and AtCg00270 and AtCg00300 and AtCg00550 and AtCg00560 and AtCg00570 and AtCg00580 and AtCg00690 and AtCg00700

2440. photosystem II (PSII_h_EXP_3134), EC 1.10.3.9
   2 H2O, water [chloroplast] + 4 H+, proton [chloroplast] + 4 Photon [chloroplast] + 2 Plastoquinone-9 [chloroplast] + 0.00847227 prot_G00024 [chloroplast] + 0.00585607 prot_G00137 [chloroplast] + 0.00852701 prot_G00232 [chloroplast] + 0.0043989 prot_G00284 [chloroplast] + 0.00411388 prot_G00503 [chloroplast] + 0.00354605 prot_G00579 [chloroplast] + 0.0105973 prot_G00800 [chloroplast] + 0.00334461 prot_G00816 [chloroplast] + 0.00721216 prot_G01079 [chloroplast] + 0.0118793 prot_G01575 [chloroplast] + 0.0266649 prot_G01619 [chloroplast] + 0.0033811 prot_G01664 [chloroplast] + 0.0170967 prot_G01717 [chloroplast] + 0.0144323 prot_P56761 [chloroplast] + 0.00342562 prot_P56779 [chloroplast] + 0.00150243 prot_P56781 [chloroplast] + 0.0025454 prot_P56782 [chloroplast] + 0.00239724 prot_P56790 [chloroplast] + 0.00163125 prot_P60129 [chloroplast] + 0.00139477 prot_P61839 [chloroplast] + 0.00161446 prot_P62095 [chloroplast] + 0.00152104 prot_P62100 [chloroplast] + 0.00138054 prot_P62109 [chloroplast] + 0.00172321 prot_P62113 [chloroplast] -> O2, oxygen [chloroplast] + 4 H+, proton [thylakoidLumen] + 2 Plastoquinol-9 [chloroplast]
   Genes: ATTanz_1_CG10110 and ATTanz_1_CG10500 and ATTanz_1_CG11150 and ATTanz_1_CG11260 and ATTanz_1_1G15490 and ATTanz_1_1G42390 and ATTanz_1_1G59910 and ATTanz_1_1G70640 and ATTanz_1_2G14190 and ATTanz_1_2G29960 and ATTanz_1_3G30260 and ATTanz_1_3G46540 and ATTanz_1_4G28350 and AtCg00070 and AtCg00080 and AtCg00220 and AtCg00270 and AtCg00300 and AtCg00550 and AtCg00560 and AtCg00570 and AtCg00580 and AtCg00690 and AtCg00700

2441. photosystem II (PSII_h_EXP_3135), EC 1.10.3.9
   2 H2O, water [chloroplast] + 4 H+, proton [chloroplast] + 4 Photon [chloroplast] + 2 Plastoquinone-9 [chloroplast] + 0.00847227 prot_G00024 [chloroplast] + 0.00585607 prot_G00137 [chloroplast] + 0.00852701 prot_G00232 [chloroplast] + 0.0043989 prot_G00284 [chloroplast] + 0.00411388 prot_G00503 [chloroplast] + 0.00354605 prot_G00579 [chloroplast] + 0.0105973 prot_G00800 [chloroplast] + 0.00334461 prot_G00816 [chloroplast] + 0.00721216 prot_G01079 [chloroplast] + 0.0033811 prot_G01636 [chloroplast] + 0.0266649 prot_G01696 [chloroplast] + 0.0118793 prot_G01726 [chloroplast] + 0.0167511 prot_G01767 [chloroplast] + 0.0144323 prot_P56761 [chloroplast] + 0.00342562 prot_P56779 [chloroplast] + 0.00150243 prot_P56781 [chloroplast] + 0.0025454 prot_P56782 [chloroplast] + 0.00239724 prot_P56790 [chloroplast] + 0.00163125 prot_P60129 [chloroplast] + 0.00139477 prot_P61839 [chloroplast] + 0.00161446 prot_P62095 [chloroplast] + 0.00152104 prot_P62100 [chloroplast] + 0.00138054 prot_P62109 [chloroplast] + 0.00172321 prot_P62113 [chloroplast] -> O2, oxygen [chloroplast] + 4 H+, proton [thylakoidLumen] + 2 Plastoquinol-9 [chloroplast]
   Genes: ATTanz_1_CG10040 and ATTanz_1_CG10590 and ATTanz_1_CG11040 and ATTanz_1_CG11350 and ATTanz_1_1G15490 and ATTanz_1_1G42390 and ATTanz_1_1G59910 and ATTanz_1_1G70640 and ATTanz_1_2G14190 and ATTanz_1_2G29960 and ATTanz_1_3G30260 and ATTanz_1_3G46540 and ATTanz_1_4G28350 and AtCg00070 and AtCg00080 and AtCg00220 and AtCg00270 and AtCg00300 and AtCg00550 and AtCg00560 and AtCg00570 and AtCg00580 and AtCg00690 and AtCg00700

2442. photosystem II (PSII_h_EXP_3136), EC 1.10.3.9
   2 H2O, water [chloroplast] + 4 H+, proton [chloroplast] + 4 Photon [chloroplast] + 2 Plastoquinone-9 [chloroplast] + 0.00847227 prot_G00024 [chloroplast] + 0.00585607 prot_G00137 [chloroplast] + 0.00852701 prot_G00232 [chloroplast] + 0.0043989 prot_G00284 [chloroplast] + 0.00411388 prot_G00503 [chloroplast] + 0.00354605 prot_G00579 [chloroplast] + 0.0105973 prot_G00800 [chloroplast] + 0.00334461 prot_G00816 [chloroplast] + 0.00721216 prot_G01079 [chloroplast] + 0.0170967 prot_G01601 [chloroplast] + 0.0266649 prot_G01696 [chloroplast] + 0.0118793 prot_G01726 [chloroplast] + 0.0033811 prot_G01765 [chloroplast] + 0.0144323 prot_P56761 [chloroplast] + 0.00342562 prot_P56779 [chloroplast] + 0.00150243 prot_P56781 [chloroplast] + 0.0025454 prot_P56782 [chloroplast] + 0.00239724 prot_P56790 [chloroplast] + 0.00163125 prot_P60129 [chloroplast] + 0.00139477 prot_P61839 [chloroplast] + 0.00161446 prot_P62095 [chloroplast] + 0.00152104 prot_P62100 [chloroplast] + 0.00138054 prot_P62109 [chloroplast] + 0.00172321 prot_P62113 [chloroplast] -> O2, oxygen [chloroplast] + 4 H+, proton [thylakoidLumen] + 2 Plastoquinol-9 [chloroplast]
   Genes: ATTanz_1_CG10040 and ATTanz_1_CG10590 and ATTanz_1_CG11030 and ATTanz_1_CG11360 and ATTanz_1_1G15490 and ATTanz_1_1G42390 and ATTanz_1_1G59910 and ATTanz_1_1G70640 and ATTanz_1_2G14190 and ATTanz_1_2G29960 and ATTanz_1_3G30260 and ATTanz_1_3G46540 and ATTanz_1_4G28350 and AtCg00070 and AtCg00080 and AtCg00220 and AtCg00270 and AtCg00300 and AtCg00550 and AtCg00560 and AtCg00570 and AtCg00580 and AtCg00690 and AtCg00700

2443. photosystem II (PSII_h_EXP_3137), EC 1.10.3.9
   2 H2O, water [chloroplast] + 4 H+, proton [chloroplast] + 4 Photon [chloroplast] + 2 Plastoquinone-9 [chloroplast] + 0.00847227 prot_G00024 [chloroplast] + 0.00585607 prot_G00137 [chloroplast] + 0.00852701 prot_G00232 [chloroplast] + 0.0043989 prot_G00284 [chloroplast] + 0.00411388 prot_G00503 [chloroplast] + 0.00354605 prot_G00579 [chloroplast] + 0.0105973 prot_G00800 [chloroplast] + 0.00334461 prot_G00816 [chloroplast] + 0.00721216 prot_G01079 [chloroplast] + 0.0033811 prot_G01568 [chloroplast] + 0.0266649 prot_G01696 [chloroplast] + 0.0118793 prot_G01726 [chloroplast] + 0.0170967 prot_G01731 [chloroplast] + 0.0144323 prot_P56761 [chloroplast] + 0.00342562 prot_P56779 [chloroplast] + 0.00150243 prot_P56781 [chloroplast] + 0.0025454 prot_P56782 [chloroplast] + 0.00239724 prot_P56790 [chloroplast] + 0.00163125 prot_P60129 [chloroplast] + 0.00139477 prot_P61839 [chloroplast] + 0.00161446 prot_P62095 [chloroplast] + 0.00152104 prot_P62100 [chloroplast] + 0.00138054 prot_P62109 [chloroplast] + 0.00172321 prot_P62113 [chloroplast] -> O2, oxygen [chloroplast] + 4 H+, proton [thylakoidLumen] + 2 Plastoquinol-9 [chloroplast]
   Genes: ATTanz_1_CG10040 and ATTanz_1_CG10590 and ATTanz_1_CG10940 and ATTanz_1_CG11450 and ATTanz_1_1G15490 and ATTanz_1_1G42390 and ATTanz_1_1G59910 and ATTanz_1_1G70640 and ATTanz_1_2G14190 and ATTanz_1_2G29960 and ATTanz_1_3G30260 and ATTanz_1_3G46540 and ATTanz_1_4G28350 and AtCg00070 and AtCg00080 and AtCg00220 and AtCg00270 and AtCg00300 and AtCg00550 and AtCg00560 and AtCg00570 and AtCg00580 and AtCg00690 and AtCg00700

2444. photosystem II (PSII_h_EXP_3138), EC 1.10.3.9
   2 H2O, water [chloroplast] + 4 H+, proton [chloroplast] + 4 Photon [chloroplast] + 2 Plastoquinone-9 [chloroplast] + 0.00847227 prot_G00024 [chloroplast] + 0.00585607 prot_G00137 [chloroplast] + 0.00852701 prot_G00232 [chloroplast] + 0.0043989 prot_G00284 [chloroplast] + 0.00411388 prot_G00503 [chloroplast] + 0.00354605 prot_G00579 [chloroplast] + 0.0105973 prot_G00800 [chloroplast] + 0.00334461 prot_G00816 [chloroplast] + 0.00721216 prot_G01079 [chloroplast] + 0.0170967 prot_G01639 [chloroplast] + 0.0266649 prot_G01696 [chloroplast] + 0.0033811 prot_G01722 [chloroplast] + 0.0118793 prot_G01726 [chloroplast] + 0.0144323 prot_P56761 [chloroplast] + 0.00342562 prot_P56779 [chloroplast] + 0.00150243 prot_P56781 [chloroplast] + 0.0025454 prot_P56782 [chloroplast] + 0.00239724 prot_P56790 [chloroplast] + 0.00163125 prot_P60129 [chloroplast] + 0.00139477 prot_P61839 [chloroplast] + 0.00161446 prot_P62095 [chloroplast] + 0.00152104 prot_P62100 [chloroplast] + 0.00138054 prot_P62109 [chloroplast] + 0.00172321 prot_P62113 [chloroplast] -> O2, oxygen [chloroplast] + 4 H+, proton [thylakoidLumen] + 2 Plastoquinol-9 [chloroplast]
   Genes: ATTanz_1_CG10040 and ATTanz_1_CG10590 and ATTanz_1_CG10930 and ATTanz_1_CG11460 and ATTanz_1_1G15490 and ATTanz_1_1G42390 and ATTanz_1_1G59910 and ATTanz_1_1G70640 and ATTanz_1_2G14190 and ATTanz_1_2G29960 and ATTanz_1_3G30260 and ATTanz_1_3G46540 and ATTanz_1_4G28350 and AtCg00070 and AtCg00080 and AtCg00220 and AtCg00270 and AtCg00300 and AtCg00550 and AtCg00560 and AtCg00570 and AtCg00580 and AtCg00690 and AtCg00700

2445. photosystem II (PSII_h_EXP_3139), EC 1.10.3.9
   2 H2O, water [chloroplast] + 4 H+, proton [chloroplast] + 4 Photon [chloroplast] + 2 Plastoquinone-9 [chloroplast] + 0.00847227 prot_G00024 [chloroplast] + 0.00585607 prot_G00137 [chloroplast] + 0.00852701 prot_G00232 [chloroplast] + 0.0043989 prot_G00284 [chloroplast] + 0.00411388 prot_G00503 [chloroplast] + 0.00354605 prot_G00579 [chloroplast] + 0.0105973 prot_G00800 [chloroplast] + 0.00334461 prot_G00816 [chloroplast] + 0.00721216 prot_G01079 [chloroplast] + 0.0033811 prot_G01636 [chloroplast] + 0.0118793 prot_G01706 [chloroplast] + 0.0167511 prot_G01767 [chloroplast] + 0.014829 prot_G01779 [chloroplast] + 0.0144323 prot_P56761 [chloroplast] + 0.00342562 prot_P56779 [chloroplast] + 0.00150243 prot_P56781 [chloroplast] + 0.0025454 prot_P56782 [chloroplast] + 0.00239724 prot_P56790 [chloroplast] + 0.00163125 prot_P60129 [chloroplast] + 0.00139477 prot_P61839 [chloroplast] + 0.00161446 prot_P62095 [chloroplast] + 0.00152104 prot_P62100 [chloroplast] + 0.00138054 prot_P62109 [chloroplast] + 0.00172321 prot_P62113 [chloroplast] -> O2, oxygen [chloroplast] + 4 H+, proton [thylakoidLumen] + 2 Plastoquinol-9 [chloroplast]
   Genes: ATTanz_1_CG10190 and ATTanz_1_CG10430 and ATTanz_1_CG11040 and ATTanz_1_CG11350 and ATTanz_1_1G15490 and ATTanz_1_1G42390 and ATTanz_1_1G59910 and ATTanz_1_1G70640 and ATTanz_1_2G14190 and ATTanz_1_2G29960 and ATTanz_1_3G30260 and ATTanz_1_3G46540 and ATTanz_1_4G28350 and AtCg00070 and AtCg00080 and AtCg00220 and AtCg00270 and AtCg00300 and AtCg00550 and AtCg00560 and AtCg00570 and AtCg00580 and AtCg00690 and AtCg00700

2446. photosystem II (PSII_h_EXP_314), EC 1.10.3.9
   2 H2O, water [chloroplast] + 4 H+, proton [chloroplast] + 4 Photon [chloroplast] + 2 Plastoquinone-9 [chloroplast] + 0.00847227 prot_G00024 [chloroplast] + 0.00585607 prot_G00137 [chloroplast] + 0.00852701 prot_G00232 [chloroplast] + 0.0043989 prot_G00284 [chloroplast] + 0.00411388 prot_G00503 [chloroplast] + 0.00354605 prot_G00579 [chloroplast] + 0.00334461 prot_G00816 [chloroplast] + 0.00721216 prot_G01079 [chloroplast] + 0.0106338 prot_G01365 [chloroplast] + 0.0118793 prot_G01575 [chloroplast] + 0.0266649 prot_G01696 [chloroplast] + 0.0033811 prot_G01722 [chloroplast] + 0.0167511 prot_G01767 [chloroplast] + 0.0144323 prot_P56761 [chloroplast] + 0.00342562 prot_P56779 [chloroplast] + 0.00150243 prot_P56781 [chloroplast] + 0.0025454 prot_P56782 [chloroplast] + 0.00239724 prot_P56790 [chloroplast] + 0.00163125 prot_P60129 [chloroplast] + 0.00139477 prot_P61839 [chloroplast] + 0.00161446 prot_P62095 [chloroplast] + 0.00152104 prot_P62100 [chloroplast] + 0.00138054 prot_P62109 [chloroplast] + 0.00172321 prot_P62113 [chloroplast] -> O2, oxygen [chloroplast] + 4 H+, proton [thylakoidLumen] + 2 Plastoquinol-9 [chloroplast]
   Genes: ATTanz_1_CG10110 and ATTanz_1_CG10590 and ATTanz_1_CG11350 and ATTanz_1_CG11460 and ATTanz_1_1G15490 and ATTanz_1_1G42390 and ATTanz_1_1G59910 and ATTanz_1_1G70640 and ATTanz_1_2G14190 and ATTanz_1_2G29960 and ATTanz_1_3G30260 and ATTanz_1_4G28350 and ATTanz_1_5G66040 and AtCg00070 and AtCg00080 and AtCg00220 and AtCg00270 and AtCg00300 and AtCg00550 and AtCg00560 and AtCg00570 and AtCg00580 and AtCg00690 and AtCg00700

2447. photosystem II (PSII_h_EXP_3140), EC 1.10.3.9
   2 H2O, water [chloroplast] + 4 H+, proton [chloroplast] + 4 Photon [chloroplast] + 2 Plastoquinone-9 [chloroplast] + 0.00847227 prot_G00024 [chloroplast] + 0.00585607 prot_G00137 [chloroplast] + 0.00852701 prot_G00232 [chloroplast] + 0.0043989 prot_G00284 [chloroplast] + 0.00411388 prot_G00503 [chloroplast] + 0.00354605 prot_G00579 [chloroplast] + 0.0105973 prot_G00800 [chloroplast] + 0.00334461 prot_G00816 [chloroplast] + 0.00721216 prot_G01079 [chloroplast] + 0.0170967 prot_G01601 [chloroplast] + 0.0118793 prot_G01706 [chloroplast] + 0.0033811 prot_G01765 [chloroplast] + 0.014829 prot_G01779 [chloroplast] + 0.0144323 prot_P56761 [chloroplast] + 0.00342562 prot_P56779 [chloroplast] + 0.00150243 prot_P56781 [chloroplast] + 0.0025454 prot_P56782 [chloroplast] + 0.00239724 prot_P56790 [chloroplast] + 0.00163125 prot_P60129 [chloroplast] + 0.00139477 prot_P61839 [chloroplast] + 0.00161446 prot_P62095 [chloroplast] + 0.00152104 prot_P62100 [chloroplast] + 0.00138054 prot_P62109 [chloroplast] + 0.00172321 prot_P62113 [chloroplast] -> O2, oxygen [chloroplast] + 4 H+, proton [thylakoidLumen] + 2 Plastoquinol-9 [chloroplast]
   Genes: ATTanz_1_CG10190 and ATTanz_1_CG10430 and ATTanz_1_CG11030 and ATTanz_1_CG11360 and ATTanz_1_1G15490 and ATTanz_1_1G42390 and ATTanz_1_1G59910 and ATTanz_1_1G70640 and ATTanz_1_2G14190 and ATTanz_1_2G29960 and ATTanz_1_3G30260 and ATTanz_1_3G46540 and ATTanz_1_4G28350 and AtCg00070 and AtCg00080 and AtCg00220 and AtCg00270 and AtCg00300 and AtCg00550 and AtCg00560 and AtCg00570 and AtCg00580 and AtCg00690 and AtCg00700

2448. photosystem II (PSII_h_EXP_3141), EC 1.10.3.9
   2 H2O, water [chloroplast] + 4 H+, proton [chloroplast] + 4 Photon [chloroplast] + 2 Plastoquinone-9 [chloroplast] + 0.00847227 prot_G00024 [chloroplast] + 0.00585607 prot_G00137 [chloroplast] + 0.00852701 prot_G00232 [chloroplast] + 0.0043989 prot_G00284 [chloroplast] + 0.00411388 prot_G00503 [chloroplast] + 0.00354605 prot_G00579 [chloroplast] + 0.0105973 prot_G00800 [chloroplast] + 0.00334461 prot_G00816 [chloroplast] + 0.00721216 prot_G01079 [chloroplast] + 0.0033811 prot_G01568 [chloroplast] + 0.0118793 prot_G01706 [chloroplast] + 0.0170967 prot_G01731 [chloroplast] + 0.014829 prot_G01779 [chloroplast] + 0.0144323 prot_P56761 [chloroplast] + 0.00342562 prot_P56779 [chloroplast] + 0.00150243 prot_P56781 [chloroplast] + 0.0025454 prot_P56782 [chloroplast] + 0.00239724 prot_P56790 [chloroplast] + 0.00163125 prot_P60129 [chloroplast] + 0.00139477 prot_P61839 [chloroplast] + 0.00161446 prot_P62095 [chloroplast] + 0.00152104 prot_P62100 [chloroplast] + 0.00138054 prot_P62109 [chloroplast] + 0.00172321 prot_P62113 [chloroplast] -> O2, oxygen [chloroplast] + 4 H+, proton [thylakoidLumen] + 2 Plastoquinol-9 [chloroplast]
   Genes: ATTanz_1_CG10190 and ATTanz_1_CG10430 and ATTanz_1_CG10940 and ATTanz_1_CG11450 and ATTanz_1_1G15490 and ATTanz_1_1G42390 and ATTanz_1_1G59910 and ATTanz_1_1G70640 and ATTanz_1_2G14190 and ATTanz_1_2G29960 and ATTanz_1_3G30260 and ATTanz_1_3G46540 and ATTanz_1_4G28350 and AtCg00070 and AtCg00080 and AtCg00220 and AtCg00270 and AtCg00300 and AtCg00550 and AtCg00560 and AtCg00570 and AtCg00580 and AtCg00690 and AtCg00700